Sulfur metabolism - Sphingopyxis sp. MG
KEGG pathway spho00920
Organism: Sphingopyxis sp. MG (Prokaryotes > Bacteria > Alphaproteobacteria > Sphingopyxis)
Derived from the reference map by orthology, which does not show that the pathway is active here.
Class: Metabolism > Energy metabolism

Sulfur is an essential element for life and the metabolism of organic sulfur compounds plays an important role in the global sulfur cycle. Sulfur occurs in various oxidation states ranging from +6 in sulfate to -2 in sulfide (H2S). Sulfate reduction can occur in both an energy consuming assimilatory pathway and an energy producing dissimilatory pathway. The assimilatory pathway, which is found in a wide range of organisms, produces reduced sulfur compounds for the biosynthesis of S-containing amino acids and does not lead to direct excretion of sulfide. In the dissimilatory pathway, which is restricted to obligatory anaerobic bacterial and archaeal lineages, sulfate (or sulfur) is the terminal electron acceptor of the respiratory chain producing large quantities of inorganic sulfide. Both pathways start from the activation of sulfate by reaction with ATP to form adenylyl sulfate (APS). In the assimilatory pathway APS is converted to 3'-phosphoadenylyl sulfate (PAPS) and then reduced to sulfite, and sulfite is further reduced to sulfide by the assimilatory sulfite reductase. In the dissimilatory pathway APS is directly reduced to sulfite, and sulfite is further reduced to sulfide by the dissimilatory sulfite reductase. The capacity for oxidation of sulfur is quite widespread among bacteria and archaea, comprising phototrophs and chemolithoautotrophs. The SOX (sulfur-oxidation) system is a well-known sulfur oxidation pathway and is found in both photosynthetic and non-photosynthetic sulfur-oxidizing bacteria. Green sulfur bacteria and purple sulfur bacteria carry out anoxygenic photosynthesis with reduced sulfur compounds such as sulfide and elemental sulfur, as well as thiosulfate (in some species with the SOX system), as the electron donor for photoautotrophic growth. In some chemolithoautotrophic sulfur oxidizers (such as Thiobacillus denitrificans), it has been suggested that dissimilatory sulfur reduction enzymes operate in the reverse direction, forming a sulfur oxidation pathway from sulfite to APS and then to sulfate.

## Assimilatory sulfate reduction, sulfate => H2S (module M00176, complete in this genome)
Step 1: Sulfate <=> Adenylyl sulfate. ATP + Sulfate <=> Diphosphate + Adenylyl sulfate (R00529, EC 2.7.7.4). Catalysed by bifunctional enzyme CysN/CysC: C3E99_07430; sulfate adenylyltransferase subunit 2: C3E99_07425.
Step 2: Adenylyl sulfate => 3'-Phosphoadenylyl sulfate. ATP + Adenylyl sulfate <=> ADP + 3'-Phosphoadenylyl sulfate (R00509, EC 2.7.1.25). Catalysed by bifunctional enzyme CysN/CysC: C3E99_07430.
Step 3: 3'-Phosphoadenylyl sulfate => Sulfite. Thioredoxin + 3'-Phosphoadenylyl sulfate <=> Thioredoxin disulfide + Sulfite + Adenosine 3',5'-bisphosphate (R02021, EC 1.8.4.8). Catalysed by phosphoadenosine phosphosulfate reductase: C3E99_06380.
Step 4: Sulfite <=> Hydrogen sulfide. Hydrogen sulfide + 3 NADP+ + 3 H2O <=> Sulfite + 3 NADPH + 3 H+ (R00858, EC 1.8.1.2). Catalysed by sulfite reductase (NADPH) flavoprotein alpha-component: C3E99_18380; sulfite reductase (NADPH) hemoprotein beta-component: C3E99_06390, C3E99_18385.

## Cysteine biosynthesis, serine => cysteine (module M00021, complete in this genome)
Step 1: L-Serine => O-Acetyl-L-serine. L-Serine + Acetyl-CoA <=> O-Acetyl-L-serine + CoA (R00586, EC 2.3.1.30). Catalysed by serine O-acetyltransferase: C3E99_06750, C3E99_17430.
Step 2: O-Acetyl-L-serine + Hydrogen sulfide => L-Cysteine. O-Acetyl-L-serine + Hydrogen sulfide <=> L-Cysteine + Acetate (R00897, EC 2.5.1.47). Catalysed by cysteine synthase: C3E99_04115, cysK (C3E99_07450), C3E99_17185.

## Dimethylsulfoniopropionate (DMSP) degradation, demethylation pathway, DMSP => methanethiol (module M00990, partly present)
Step 1: S,S-Dimethyl-beta-propiothetin => 3-(Methylthio)propanoate. Reaction R10333. No gene is listed for this step.
Step 2: 3-(Methylthio)propanoate => 3-(Methylthio)propanoyl-CoA. ATP + 3-(Methylthio)propanoate + CoA <=> AMP + Diphosphate + 3-(Methylthio)propanoyl-CoA (R10820, EC 6.2.1.44). Catalysed by 3-(methylthio)propionyl---CoA ligase: C3E99_01775, C3E99_16490, C3E99_18600.
Step 3: 3-(Methylthio)propanoyl-CoA => 3-(Methylthio)acryloyl-CoA. 3-(Methylthio)propanoyl-CoA + Acceptor <=> 3-(Methylthio)acryloyl-CoA + Reduced acceptor (R11130, EC 1.3.99.41). Catalysed by 3-(methylsulfanyl)propanoyl-CoA dehydrogenase: C3E99_07360, C3E99_13120, C3E99_13655.
Step 4: 3-(Methylthio)acryloyl-CoA => Methanethiol + Acetaldehyde. Reaction R10936. No gene is listed for this step.

## Further reactions
* 3'-Phosphoadenylyl sulfate => Adenylyl sulfate. 3'-Phosphoadenylyl sulfate + H2O <=> Adenylyl sulfate + Orthophosphate (R00508, EC 3.1.3.7). Catalysed by 3'(2'), 5'-bisphosphate nucleotidase: C3E99_07435.
* O-Succinyl-L-homoserine + Hydrogen sulfide => Succinate + L-Homocysteine. O-Succinyl-L-homoserine + Hydrogen sulfide <=> L-Homocysteine + Succinate (R01288, EC 2.5.1.48, 2.5.1.-). Catalysed by cystathionine gamma-synthase: metB (C3E99_09750); O-succinylhomoserine sulfhydrylase: C3E99_07690.
* Hydrogen sulfide => Polysulfide. n Hydrogen sulfide + n Quinone <=> Polysulfide + n Hydroquinone (R10152, EC 1.8.5.4). Catalysed by sulfide:quinone oxidoreductase: C3E99_14750, C3E99_15130.
* Thiosulfate => Sulfite. Thiosulfate + Cyanide ion <=> Sulfite + Thiocyanate (R01931, EC 2.8.1.1). Catalysed by thiosulfate/3-mercaptopyruvate sulfurtransferase: C3E99_14070.
* L-Homoserine => O-Succinyl-L-homoserine. Succinyl-CoA + L-Homoserine <=> CoA + O-Succinyl-L-homoserine (R01777, EC 2.3.1.46). Catalysed by homoserine O-acetyltransferase/O-succinyltransferase: C3E99_09310, C3E99_17200.

## Modules complete in this genome
* Cysteine biosynthesis, serine => cysteine (M00021)
* Assimilatory sulfate reduction, sulfate => H2S (M00176)
